A KEGG organism pathway
Organism: Burkholderia multivorans ATCC BAA-247 (Prokaryotes > Bacteria > Betaproteobacteria > Burkholderia) (part 1 of 3)
Genes are placed on KEGG's reference pathway by orthology. The organism may not use every step.

## Reaction sequence 1
Step 1: Pyruvate <=> (S)-2-Acetolactate. (S)-2-Acetolactate + CO2 <=> 2 Pyruvate (R00226, EC 2.2.1.6). Catalysed by acetolactate synthase I/II/III large subunit: ilvB (NP80_2386), NP80_264, NP80_3770, NP80_4022, NP80_4618; acetolactate synthase I/III small subunit: ilvN (NP80_2385).
Step 2: (S)-2-Acetolactate <=> 3-Hydroxy-3-methyl-2-oxobutanoic acid (R05071, EC 1.1.1.86). Catalysed by ketol-acid reductoisomerase: ilvC (NP80_2384).
Step 3: 3-Hydroxy-3-methyl-2-oxobutanoic acid <=> (R)-2,3-Dihydroxy-3-methylbutanoate. (R)-2,3-Dihydroxy-3-methylbutanoate + NADP+ <=> 3-Hydroxy-3-methyl-2-oxobutanoic acid + NADPH + H+ (R04440, EC 1.1.1.86). Catalysed by ketol-acid reductoisomerase: ilvC.
  Alternative to steps 2-3: (S)-2-Acetolactate => (R)-2,3-Dihydroxy-3-methylbutanoate. (R)-2,3-Dihydroxy-3-methylbutanoate + NADP+ <=> (S)-2-Acetolactate + NADPH + H+ (R04439, EC 1.1.1.86). Catalysed by ketol-acid reductoisomerase: ilvC.
Step 4: (R)-2,3-Dihydroxy-3-methylbutanoate <=> 3-Methyl-2-oxobutanoic acid. (R)-2,3-Dihydroxy-3-methylbutanoate <=> 3-Methyl-2-oxobutanoic acid + H2O (R04441, EC 4.2.1.9). Catalysed by dihydroxy-acid dehydratase: ilvD (NP80_2606), ilvD (NP80_4163).
Step 5: 3-Methyl-2-oxobutanoic acid <=> L-Valine. L-Valine + 2-Oxoglutarate <=> 3-Methyl-2-oxobutanoic acid + L-Glutamate (R01214, EC 2.6.1.42). Catalysed by branched-chain amino acid aminotransferase: ilvE (NP80_2771).
Step 6: New starting compound: 2-Oxobutanoate <=> (S)-2-Aceto-2-hydroxybutanoate. Pyruvate + 2-Oxobutanoate <=> (S)-2-Aceto-2-hydroxybutanoate + CO2 (R08648, EC 2.2.1.6). Catalysed by acetolactate synthase I/II/III large subunit: ilvB, NP80_264, NP80_3770, NP80_4022, NP80_4618; acetolactate synthase I/III small subunit: ilvN.
Step 7: (S)-2-Aceto-2-hydroxybutanoate <=> (R)-3-Hydroxy-3-methyl-2-oxopentanoate (R05069, EC 1.1.1.86). Catalysed by ketol-acid reductoisomerase: ilvC.
Step 8: (R)-3-Hydroxy-3-methyl-2-oxopentanoate <=> (R)-2,3-Dihydroxy-3-methylpentanoate. (R)-2,3-Dihydroxy-3-methylpentanoate + NADP+ <=> (R)-3-Hydroxy-3-methyl-2-oxopentanoate + NADPH + H+ (R05068, EC 1.1.1.86). Catalysed by ketol-acid reductoisomerase: ilvC.
Step 9: (R)-2,3-Dihydroxy-3-methylpentanoate <=> (S)-3-Methyl-2-oxopentanoic acid. (R)-2,3-Dihydroxy-3-methylpentanoate <=> (S)-3-Methyl-2-oxopentanoic acid + H2O (R05070, EC 4.2.1.9). Catalysed by dihydroxy-acid dehydratase: ilvD.
Step 10: (S)-3-Methyl-2-oxopentanoic acid <=> L-Isoleucine. L-Isoleucine + 2-Oxoglutarate <=> (S)-3-Methyl-2-oxopentanoic acid + L-Glutamate (R02199, EC 2.6.1.42). Catalysed by branched-chain amino acid aminotransferase: ilvE.

## Reaction sequence 2
Step 1: L-Glutamate <=> L-Glutamyl-tRNA(Glu). tRNA(Glu) + L-Glutamate + ATP <=> L-Glutamyl-tRNA(Glu) + Diphosphate + AMP (R05578, EC 6.1.1.17). Catalysed by glutamyl-tRNA synthetase: gltX (NP80_2122).
Step 2: L-Glutamyl-tRNA(Glu) <=> (S)-4-Amino-5-oxopentanoate. L-Glutamyl-tRNA(Glu) + NADPH + H+ <=> (S)-4-Amino-5-oxopentanoate + tRNA(Glu) + NADP+ (R04109, EC 1.2.1.70). Catalysed by glutamyl-tRNA reductase: hemA (NP80_543).
Step 3: (S)-4-Amino-5-oxopentanoate <=> 5-Aminolevulinate. 5-Aminolevulinate <=> (S)-4-Amino-5-oxopentanoate (R02272, EC 5.4.3.8). Catalysed by glutamate-1-semialdehyde 2,1-aminomutase: hemL (NP80_1050), NP80_3333.
Step 4: 5-Aminolevulinate <=> Porphobilinogen. 2 5-Aminolevulinate <=> Porphobilinogen + 2 H2O (R00036, EC 4.2.1.24). Catalysed by porphobilinogen synthase: NP80_422.
Step 5: Porphobilinogen <=> Hydroxymethylbilane. 4 Porphobilinogen + H2O <=> Hydroxymethylbilane + 4 Ammonia (R00084, EC 2.5.1.61). Catalysed by hydroxymethylbilane synthase: hemC (NP80_2569).
Step 6: Hydroxymethylbilane <=> Uroporphyrinogen III. Hydroxymethylbilane <=> Uroporphyrinogen III + H2O (R03165, EC 4.2.1.75). Catalysed by uroporphyrinogen III methyltransferase / synthase: NP80_2568.
Step 7: Uroporphyrinogen III <=> Coproporphyrinogen III. Uroporphyrinogen III <=> Coproporphyrinogen III + 4 CO2 (R03197, EC 4.1.1.37). Catalysed by uroporphyrinogen decarboxylase: hemE (NP80_239).
Step 8: Coproporphyrinogen III <=> Protoporphyrinogen IX. Coproporphyrinogen III + Oxygen <=> Protoporphyrinogen IX + 2 CO2 + 2 H2O (R03220, EC 1.3.3.3). Catalysed by coproporphyrinogen III oxidase: NP80_2418. Alternatively: Coproporphyrinogen III + 2 S-Adenosyl-L-methionine <=> Protoporphyrinogen IX + 2 CO2 + 2 L-Methionine + 2 5'-Deoxyadenosine (R06895, EC 1.3.98.3). Catalysed by oxygen-independent coproporphyrinogen III oxidase: hemN (NP80_920).
Step 9: Protoporphyrinogen IX => Protoporphyrin. Protoporphyrinogen IX + 3 Acceptor <=> Protoporphyrin + 3 Reduced acceptor (R12605, EC 1.3.99.-). Catalysed by protoporphyrinogen IX oxidase: NP80_691.
Step 10: Protoporphyrin <=> Heme. Protoporphyrin + Fe2+ <=> Heme + 2 H+ (R00310, EC 4.98.1.1). Catalysed by protoporphyrin/coproporphyrin ferrochelatase: hemH (NP80_780).

## Reaction sequence 3 (genes listed for only part of it)
Step 1: 5-Phospho-alpha-D-ribose 1-diphosphate <=> 1-(5-Phospho-D-ribosyl)-ATP. 1-(5-Phospho-D-ribosyl)-ATP + Diphosphate <=> ATP + 5-Phospho-alpha-D-ribose 1-diphosphate (R01071, EC 2.4.2.17). Catalysed by ATP phosphoribosyltransferase: hisG (NP80_469); ATP phosphoribosyltransferase regulatory subunit: hisZ (NP80_1862).
Step 2: 1-(5-Phospho-D-ribosyl)-ATP <=> Phosphoribosyl-AMP. 1-(5-Phospho-D-ribosyl)-ATP + H2O <=> Phosphoribosyl-AMP + Diphosphate (R04035, EC 3.6.1.31). Catalysed by phosphoribosyl-ATP pyrophosphohydrolase: hisE (NP80_478).
Step 3: Phosphoribosyl-AMP <=> 5-(5-Phospho-D-ribosylaminoformimino)-1-(5-phosphoribosyl)-imidazole-4-carboxamide. Phosphoribosyl-AMP + H2O <=> 5-(5-Phospho-D-ribosylaminoformimino)-1-(5-phosphoribosyl)-imidazole-4-carboxamide (R04037, EC 3.5.4.19). Catalysed by phosphoribosyl-AMP cyclohydrolase: NP80_477.
Step 4: 5-(5-Phospho-D-ribosylaminoformimino)-1-(5-phosphoribosyl)-imidazole-4-carboxamide <=> N-(5'-Phospho-D-1'-ribulosylformimino)-5-amino-1-(5''-phospho-D-ribosyl)-4-imidazolecarboxamide (R04640, EC 5.3.1.16). Catalysed by phosphoribosylformimino-5-aminoimidazole carboxamide ribotide isomerase: hisA (NP80_475).
Step 5: N-(5'-Phospho-D-1'-ribulosylformimino)-5-amino-1-(5''-phospho-D-ribosyl)-4-imidazolecarboxamide <=> D-erythro-1-(Imidazol-4-yl)glycerol 3-phosphate. N-(5'-Phospho-D-1'-ribulosylformimino)-5-amino-1-(5''-phospho-D-ribosyl)-4-imidazolecarboxamide + L-Glutamine <=> D-erythro-1-(Imidazol-4-yl)glycerol 3-phosphate + 1-(5'-Phosphoribosyl)-5-amino-4-imidazolecarboxamide + L-Glutamate (R04558, EC 4.3.2.10). Catalysed by imidazole glycerol-phosphate synthase subunit HisF: hisF (NP80_476); imidazole glycerol-phosphate synthase subunit HisH: hisH (NP80_474).
Step 6: D-erythro-1-(Imidazol-4-yl)glycerol 3-phosphate <=> 3-(Imidazol-4-yl)-2-oxopropyl phosphate. D-erythro-1-(Imidazol-4-yl)glycerol 3-phosphate <=> 3-(Imidazol-4-yl)-2-oxopropyl phosphate + H2O (R03457, EC 4.2.1.19). Catalysed by imidazoleglycerol-phosphate dehydratase: NP80_472.
Step 7: 3-(Imidazol-4-yl)-2-oxopropyl phosphate <=> L-Histidinol phosphate. L-Histidinol phosphate + 2-Oxoglutarate <=> 3-(Imidazol-4-yl)-2-oxopropyl phosphate + L-Glutamate (R03243, EC 2.6.1.9). Catalysed by histidinol-phosphate aminotransferase: hisC (NP80_2922), hisC (NP80_471).
Step 8: L-Histidinol phosphate <=> L-Histidinol. Reaction R03013. No gene is listed for this step.
Step 9: L-Histidinol <=> L-Histidinal. L-Histidinol + NAD+ <=> L-Histidinal + NADH + H+ (R03012, EC 1.1.1.23). Catalysed by histidinol dehydrogenase: hisD (NP80_470).
Step 10: L-Histidinal <=> L-Histidine. L-Histidinal + H2O + NAD+ <=> L-Histidine + NADH + H+ (R01163, EC 1.1.1.23). Catalysed by histidinol dehydrogenase: hisD.

## Reaction sequence 4
Step 1: Chorismate <=> 4-Hydroxybenzoate. 4-Hydroxybenzoate + Pyruvate <=> Chorismate (R01302, EC 4.1.3.40). Catalysed by chorismate lyase: NP80_2465.
Step 2: 4-Hydroxybenzoate + all-trans-Polyprenyl diphosphate <=> 4-Hydroxy-3-polyprenylbenzoate. all-trans-Polyprenyl diphosphate + 4-Hydroxybenzoate <=> 4-Hydroxy-3-polyprenylbenzoate + Diphosphate (R05000, EC 2.5.1.39). Catalysed by 4-hydroxybenzoate polyprenyltransferase: ubiA (NP80_761).
Step 3: 4-Hydroxy-3-polyprenylbenzoate <=> 2-Polyprenylphenol. 2-Polyprenylphenol + CO2 <=> 4-Hydroxy-3-polyprenylbenzoate (R04985, EC 4.1.1.98). Catalysed by 4-hydroxy-3-polyprenylbenzoate decarboxylase: NP80_1041; flavin prenyltransferase: NP80_4932, NP80_539.
Step 4: 2-Polyprenylphenol <=> 2-Polyprenyl-6-hydroxyphenol. 2-Polyprenylphenol + NADPH + H+ + Oxygen <=> 2-Polyprenyl-6-hydroxyphenol + NADP+ + H2O (R08768, EC 1.14.13.240). Catalysed by 2-polyprenylphenol 6-hydroxylase: NP80_557.
Step 5: 2-Polyprenyl-6-hydroxyphenol <=> 2-Polyprenyl-6-methoxyphenol. 2-Polyprenyl-6-hydroxyphenol + S-Adenosyl-L-methionine <=> 2-Polyprenyl-6-methoxyphenol + S-Adenosyl-L-homocysteine (R08769, EC 2.1.1.222). Catalysed by 2-polyprenyl-6-hydroxyphenyl methylase / 3-demethylubiquinone-9 3-methyltransferase: ubiG (NP80_1139).
Step 6: 2-Polyprenyl-6-methoxyphenol <=> 2-Methoxy-6-all-trans-polyprenyl-1,4-benzoquinol. 2-Polyprenyl-6-methoxyphenol + Oxygen <=> 2-Methoxy-6-all-trans-polyprenyl-1,4-benzoquinol + H2O (R12658, EC 1.14.13.-). Catalysed by 2-octaprenyl-6-methoxyphenol hydroxylase: NP80_728.
Step 7: 2-Methoxy-6-all-trans-polyprenyl-1,4-benzoquinol <=> 5-Methoxy-2-methyl-3-(all-trans-polyprenyl)benzene-1,4-diol. S-Adenosyl-L-methionine + 2-Methoxy-6-all-trans-polyprenyl-1,4-benzoquinol <=> S-Adenosyl-L-homocysteine + 5-Methoxy-2-methyl-3-(all-trans-polyprenyl)benzene-1,4-diol (R09737, EC 2.1.1.201). Catalysed by demethylmenaquinone methyltransferase / 2-methoxy-6-polyprenyl-1,4-benzoquinol methylase: NP80_2866.
Step 8: 5-Methoxy-2-methyl-3-(all-trans-polyprenyl)benzene-1,4-diol <=> 3-Demethylubiquinol. 5-Methoxy-2-methyl-3-(all-trans-polyprenyl)benzene-1,4-diol + Reduced acceptor + Oxygen <=> 3-Demethylubiquinol + Acceptor + H2O (R12067, EC 1.14.99.60). Catalysed by 3-demethoxyubiquinol 3-hydroxylase: NP80_587.
Step 9: 3-Demethylubiquinol <=> Ubiquinol. S-Adenosyl-L-methionine + 3-Demethylubiquinol <=> S-Adenosyl-L-homocysteine + Ubiquinol (R12657, EC 2.1.1.64). Catalysed by 2-polyprenyl-6-hydroxyphenyl methylase / 3-demethylubiquinone-9 3-methyltransferase: ubiG.

## Reaction sequence 5
Step 1: Phosphoenolpyruvate + D-Erythrose 4-phosphate <=> 2-Dehydro-3-deoxy-D-arabino-heptonate 7-phosphate. Phosphoenolpyruvate + D-Erythrose 4-phosphate + H2O <=> 2-Dehydro-3-deoxy-D-arabino-heptonate 7-phosphate + Orthophosphate (R01826, EC 2.5.1.54). Catalysed by 3-deoxy-7-phosphoheptulonate synthase: NP80_3321, NP80_772.
Step 2: 2-Dehydro-3-deoxy-D-arabino-heptonate 7-phosphate <=> 3-Dehydroquinate. 2-Dehydro-3-deoxy-D-arabino-heptonate 7-phosphate <=> 3-Dehydroquinate + Orthophosphate (R03083, EC 4.2.3.4). Catalysed by 3-dehydroquinate synthase: aroB (NP80_438).
Step 3: 3-Dehydroquinate <=> 3-Dehydroshikimate. 3-Dehydroquinate <=> 3-Dehydroshikimate + H2O (R03084, EC 4.2.1.10). Catalysed by 3-dehydroquinate dehydratase II: aroQ (NP80_5130), aroQ (NP80_643).
Step 4: 3-Dehydroshikimate <=> Shikimate. Shikimate + NADP+ <=> 3-Dehydroshikimate + NADPH + H+ (R02413, EC 1.1.1.25). Catalysed by shikimate dehydrogenase: aroE (NP80_5334), aroE (NP80_649).
Step 5: Shikimate <=> Shikimate 3-phosphate. ATP + Shikimate <=> ADP + Shikimate 3-phosphate (R02412, EC 2.7.1.71). Catalysed by shikimate kinase: NP80_437.
Step 6: Shikimate 3-phosphate <=> 5-O-(1-Carboxyvinyl)-3-phosphoshikimate. Phosphoenolpyruvate + Shikimate 3-phosphate <=> Orthophosphate + 5-O-(1-Carboxyvinyl)-3-phosphoshikimate (R03460, EC 2.5.1.19). Catalysed by 3-phosphoshikimate 1-carboxyvinyltransferase: aroA (NP80_1146).
Step 7: 5-O-(1-Carboxyvinyl)-3-phosphoshikimate <=> Chorismate. 5-O-(1-Carboxyvinyl)-3-phosphoshikimate <=> Chorismate + Orthophosphate (R01714, EC 4.2.3.5). Catalysed by chorismate synthase: aroC (NP80_1544).

## Reaction sequence 6
Step 1: Chorismate <=> Anthranilate. Chorismate + Ammonia <=> Anthranilate + Pyruvate + H2O (R00985, EC 4.1.3.27). Catalysed by anthranilate synthase component I: trpE (NP80_566); anthranilate synthase component II: NP80_565. Alternatively: Chorismate + L-Glutamine <=> Anthranilate + Pyruvate + L-Glutamate (R00986, EC 4.1.3.27). Catalysed by anthranilate synthase component I: trpE; anthranilate synthase component II: NP80_565.
Step 2: Anthranilate <=> N-(5-Phospho-D-ribosyl)anthranilate. N-(5-Phospho-D-ribosyl)anthranilate + Diphosphate <=> Anthranilate + 5-Phospho-alpha-D-ribose 1-diphosphate (R01073, EC 2.4.2.18). Catalysed by anthranilate phosphoribosyltransferase: trpD (NP80_564).
Step 3: N-(5-Phospho-D-ribosyl)anthranilate <=> 1-(2-Carboxyphenylamino)-1-deoxy-D-ribulose 5-phosphate (R03509, EC 5.3.1.24). Catalysed by phosphoribosylanthranilate isomerase: NP80_3945.
Step 4: 1-(2-Carboxyphenylamino)-1-deoxy-D-ribulose 5-phosphate <=> Indoleglycerol phosphate. 1-(2-Carboxyphenylamino)-1-deoxy-D-ribulose 5-phosphate <=> Indoleglycerol phosphate + CO2 + H2O (R03508, EC 4.1.1.48). Catalysed by indole-3-glycerol phosphate synthase: NP80_3869, NP80_563.
Step 5: Indoleglycerol phosphate <=> L-Tryptophan. L-Serine + Indoleglycerol phosphate <=> L-Tryptophan + D-Glyceraldehyde 3-phosphate + H2O (R02722, EC 4.2.1.20). Catalysed by tryptophan synthase alpha chain: trpA (NP80_3948); tryptophan synthase beta chain: trpB (NP80_3946).

## Reaction sequence 7
Step 1: Acetyl-CoA + Oxaloacetate <=> Citrate. Citrate + CoA <=> Acetyl-CoA + H2O + Oxaloacetate (R00351, EC 2.3.3.1, 2.3.3.5). Catalysed by citrate synthase: NP80_2678, gltA (NP80_3930); 2-methylcitrate synthase: NP80_3265.
Step 2: Citrate <=> cis-Aconitate. Citrate <=> cis-Aconitate + H2O (R01325, EC 4.2.1.3). Catalysed by aconitate hydratase: acnA (NP80_3919); aconitate hydratase 2 / 2-methylisocitrate dehydratase: acnB (NP80_3569).
Step 3: cis-Aconitate <=> Isocitrate. Isocitrate <=> cis-Aconitate + H2O (R01900, EC 4.2.1.3). Catalysed by aconitate hydratase: acnA; aconitate hydratase 2 / 2-methylisocitrate dehydratase: acnB.
Step 4: Isocitrate <=> Glyoxylate. Isocitrate <=> Succinate + Glyoxylate (R00479, EC 4.1.3.1). Catalysed by isocitrate/methylisocitrate lyase: aceA (NP80_2106).
Step 5: Acetyl-CoA + Glyoxylate <=> (S)-Malate. (S)-Malate + CoA <=> Acetyl-CoA + H2O + Glyoxylate (R00472, EC 2.3.3.9). Catalysed by malate synthase: aceB (NP80_2110), glcB (NP80_3366).
Step 6: (S)-Malate <=> Oxaloacetate. (S)-Malate + NAD+ <=> Oxaloacetate + NADH + H+ (R00342, EC 1.1.1.37). Catalysed by malate dehydrogenase: mdh (NP80_3923).

## Reaction sequence 8
Step 1: L-Aspartate <=> 4-Phospho-L-aspartate. ATP + L-Aspartate <=> ADP + 4-Phospho-L-aspartate (R00480, EC 2.7.2.4). Catalysed by aspartate kinase: NP80_2136.
Step 2: 4-Phospho-L-aspartate <=> L-Aspartate 4-semialdehyde. L-Aspartate 4-semialdehyde + Orthophosphate + NADP+ <=> 4-Phospho-L-aspartate + NADPH + H+ (R02291, EC 1.2.1.11). Catalysed by aspartate-semialdehyde dehydrogenase: asd (NP80_3942).
Step 3: L-Aspartate 4-semialdehyde <=> L-Homoserine. L-Homoserine + NAD+ <=> L-Aspartate 4-semialdehyde + NADH + H+ (R01773, EC 1.1.1.3). Catalysed by homoserine dehydrogenase: NP80_1914. Alternatively: L-Homoserine + NADP+ <=> L-Aspartate 4-semialdehyde + NADPH + H+ (R01775, EC 1.1.1.3). Catalysed by homoserine dehydrogenase: NP80_1914.
Step 4: L-Homoserine <=> O-Phospho-L-homoserine. ATP + L-Homoserine <=> ADP + O-Phospho-L-homoserine (R01771, EC 2.7.1.39). Catalysed by homoserine kinase type II: thrB (NP80_3833).
Step 5: O-Phospho-L-homoserine <=> L-Threonine. O-Phospho-L-homoserine + H2O <=> L-Threonine + Orthophosphate (R01466, EC 4.2.3.1). Catalysed by threonine synthase: thrC (NP80_1913).

## Reaction sequence 9
Step 1: L-Valine <=> 3-Methyl-2-oxobutanoic acid. Reaction R01214 (ilvE), as in step 5 of reaction sequence 1.
Step 2: 3-Methyl-2-oxobutanoic acid <=> 2-Dehydropantoate. 5,10-Methylenetetrahydrofolate + 3-Methyl-2-oxobutanoic acid + H2O <=> Tetrahydrofolate + 2-Dehydropantoate (R01226, EC 2.1.2.11). Catalysed by 3-methyl-2-oxobutanoate hydroxymethyltransferase: panB (NP80_788).
Step 3: 2-Dehydropantoate <=> (R)-Pantoate. (R)-Pantoate + NADP+ <=> 2-Dehydropantoate + NADPH + H+ (R02472, EC 1.1.1.169). Catalysed by 2-dehydropantoate 2-reductase: NP80_1645, NP80_1992, NP80_2722, NP80_4764, NP80_5295, NP80_5338.
Step 4: New starting compound: L-Aspartate <=> beta-Alanine. L-Aspartate <=> beta-Alanine + CO2 (R00489, EC 4.1.1.11). Catalysed by aspartate 1-decarboxylase: panD (NP80_2587).
Step 5: (R)-Pantoate + beta-Alanine <=> Pantothenate. ATP + (R)-Pantoate + beta-Alanine <=> AMP + Diphosphate + Pantothenate (R02473, EC 6.3.2.1). Catalysed by pantoate--beta-alanine ligase: panC (NP80_2586).

## Reaction sequence 10
Step 1: 3-Methyl-2-oxobutanoic acid + Acetyl-CoA <=> alpha-Isopropylmalate. alpha-Isopropylmalate + CoA <=> Acetyl-CoA + 3-Methyl-2-oxobutanoic acid + H2O (R01213, EC 2.3.3.13). Catalysed by 2-isopropylmalate synthase: leuA (NP80_2381), leuA (NP80_2929).
Step 2: alpha-Isopropylmalate <=> (2R,3S)-3-Isopropylmalate. alpha-Isopropylmalate <=> 2-Isopropylmaleate + H2O (R03968, EC 4.2.1.33). Catalysed by 3-isopropylmalate/(R)-2-methylmalate dehydratase large subunit: leuC (NP80_3939); 3-isopropylmalate/(R)-2-methylmalate dehydratase small subunit: leuD (NP80_3940). Then: (2R,3S)-3-Isopropylmalate <=> 2-Isopropylmaleate + H2O (R04001, EC 4.2.1.33). Catalysed by 3-isopropylmalate/(R)-2-methylmalate dehydratase large subunit: leuC; 3-isopropylmalate/(R)-2-methylmalate dehydratase small subunit: leuD.
Step 3: (2R,3S)-3-Isopropylmalate => 4-Methyl-2-oxopentanoate. (2R,3S)-3-Isopropylmalate + NAD+ <=> (2S)-2-Isopropyl-3-oxosuccinate + NADH + H+ (R04426, EC 1.1.1.85). Catalysed by 3-isopropylmalate dehydrogenase: leuB (NP80_3941). Then: 4-Methyl-2-oxopentanoate + CO2 <=> (2S)-2-Isopropyl-3-oxosuccinate (R01652). Non-enzymatic.

## Reaction sequence 11
Step 1: D-Glucose 1-phosphate <=> dTDP-glucose. dTTP + D-Glucose 1-phosphate <=> Diphosphate + dTDP-glucose (R02328, EC 2.7.7.24). Catalysed by glucose-1-phosphate thymidylyltransferase: rfbA (NP80_802), rfbA (NP80_883).
Step 2: dTDP-glucose <=> dTDP-4-oxo-6-deoxy-D-glucose. dTDP-glucose <=> dTDP-4-oxo-6-deoxy-D-glucose + H2O (R06513, EC 4.2.1.46). Catalysed by dTDP-glucose 4,6-dehydratase: rfbB (NP80_803), rfbB (NP80_882).
Step 3: dTDP-4-oxo-6-deoxy-D-glucose <=> dTDP-4-dehydro-beta-L-rhamnose (R06514, EC 5.1.3.13). Catalysed by dTDP-4-dehydrorhamnose 3,5-epimerase: rfbC (NP80_801), rfbC (NP80_884).
Step 4: dTDP-4-dehydro-beta-L-rhamnose <=> dTDP-L-rhamnose. dTDP-L-rhamnose + NADP+ <=> dTDP-4-dehydro-beta-L-rhamnose + NADPH + H+ (R02777, EC 1.1.1.133). Catalysed by dTDP-4-dehydrorhamnose reductase: mAT2B (NP80_5257), rfbD (NP80_800), rfbD (NP80_885).

## Reaction sequence 12
Step 1: Chorismate <=> Prephenate (R01715, EC 5.4.99.5). Catalysed by chorismate mutase: NP80_1099; chorismate mutase / prephenate dehydratase: pheA (NP80_1144).
Step 2: Prephenate <=> Phenylpyruvate. Prephenate <=> Phenylpyruvate + H2O + CO2 (R01373, EC 4.2.1.51, 4.2.1.91). Catalysed by cyclohexadienyl dehydratase: NP80_238; chorismate mutase / prephenate dehydratase: pheA.
Step 3: Phenylpyruvate <=> L-Phenylalanine. L-Phenylalanine + 2-Oxoglutarate <=> Phenylpyruvate + L-Glutamate (R00694, EC 2.6.1.57, 2.6.1.9). Catalysed by histidinol-phosphate aminotransferase: hisC; aromatic-amino-acid transaminase: NP80_2326, NP80_4350.

## Reaction sequence 13 (genes listed for only part of it)
Step 1: GTP <=> 2,5-Diamino-6-(5-phospho-D-ribosylamino)pyrimidin-4(3H)-one. GTP + 4 H2O <=> Formate + 2,5-Diamino-6-(5-phospho-D-ribosylamino)pyrimidin-4(3H)-one + 2 Orthophosphate (R00425, EC 3.5.4.25). Catalysed by GTP cyclohydrolase II: ribA (NP80_4660); 3,4-dihydroxy 2-butanone 4-phosphate synthase / GTP cyclohydrolase II: ribB (NP80_1046).
Step 2: 2,5-Diamino-6-(5-phospho-D-ribosylamino)pyrimidin-4(3H)-one <=> 5-Amino-6-(5'-phosphoribosylamino)uracil. 2,5-Diamino-6-(5-phospho-D-ribosylamino)pyrimidin-4(3H)-one + H2O <=> 5-Amino-6-(5'-phosphoribosylamino)uracil + Ammonia (R03459, EC 3.5.4.26). Catalysed by diaminohydroxyphosphoribosylaminopyrimidine deaminase / 5-amino-6-(5-phosphoribosylamino)uracil reductase: ribD (NP80_1049).
Step 3: 5-Amino-6-(5'-phosphoribosylamino)uracil <=> 5-Amino-6-(5'-phospho-D-ribitylamino)uracil. 5-Amino-6-(5'-phospho-D-ribitylamino)uracil + NADP+ <=> 5-Amino-6-(5'-phosphoribosylamino)uracil + NADPH + H+ (R03458, EC 1.1.1.193). Catalysed by diaminohydroxyphosphoribosylaminopyrimidine deaminase / 5-amino-6-(5-phosphoribosylamino)uracil reductase: ribD.
Step 4: 5-Amino-6-(5'-phospho-D-ribitylamino)uracil <=> 5-Amino-6-(1-D-ribitylamino)uracil. Reaction R07280. No gene is listed for this step.
Step 5: New starting compound: D-Ribulose 5-phosphate <=> L-3,4-Dihydroxybutan-2-one 4-phosphate. D-Ribulose 5-phosphate <=> L-3,4-Dihydroxybutan-2-one 4-phosphate + Formate (R07281, EC 4.1.99.12). Catalysed by 3,4-dihydroxy 2-butanone 4-phosphate synthase: ribB (NP80_2823); 3,4-dihydroxy 2-butanone 4-phosphate synthase / GTP cyclohydrolase II: ribB.
Step 6: 5-Amino-6-(1-D-ribitylamino)uracil + L-3,4-Dihydroxybutan-2-one 4-phosphate <=> 6,7-Dimethyl-8-(D-ribityl)lumazine. 5-Amino-6-(1-D-ribitylamino)uracil + L-3,4-Dihydroxybutan-2-one 4-phosphate <=> 6,7-Dimethyl-8-(D-ribityl)lumazine + 2 H2O + Orthophosphate (R04457, EC 2.5.1.78). Catalysed by 6,7-dimethyl-8-ribityllumazine synthase: ribH (NP80_1045).
Step 7: 6,7-Dimethyl-8-(D-ribityl)lumazine <=> Riboflavin. 2 6,7-Dimethyl-8-(D-ribityl)lumazine <=> Riboflavin + 5-Amino-6-(1-D-ribitylamino)uracil (R00066, EC 2.5.1.9). Catalysed by riboflavin synthase: ribE (NP80_1048).
Step 8: Riboflavin <=> FMN. ATP + Riboflavin <=> ADP + FMN (R00549, EC 2.7.1.26). Catalysed by riboflavin kinase / FMN adenylyltransferase: ribF (NP80_2655).
Step 9: FMN <=> FAD. ATP + FMN <=> Diphosphate + FAD (R00161, EC 2.7.7.2). Catalysed by riboflavin kinase / FMN adenylyltransferase: ribF.

## Reaction sequence 14 (genes listed for only part of it)
Step 1: D-Glyceraldehyde 3-phosphate + Pyruvate <=> 1-Deoxy-D-xylulose 5-phosphate. Pyruvate + D-Glyceraldehyde 3-phosphate <=> 1-Deoxy-D-xylulose 5-phosphate + CO2 (R05636, EC 2.2.1.7). Catalysed by 1-deoxy-D-xylulose-5-phosphate synthase: dxs (NP80_3847).
Step 2: 1-Deoxy-D-xylulose 5-phosphate <=> 2-C-Methyl-D-erythritol 4-phosphate. 2-C-Methyl-D-erythritol 4-phosphate + NADP+ <=> 1-Deoxy-D-xylulose 5-phosphate + NADPH + H+ (R05688, EC 1.1.1.267). Catalysed by 1-deoxy-D-xylulose-5-phosphate reductoisomerase: dxr (NP80_2072).
Step 3: 2-C-Methyl-D-erythritol 4-phosphate <=> 4-(Cytidine 5'-diphospho)-2-C-methyl-D-erythritol. 2-C-Methyl-D-erythritol 4-phosphate + CTP <=> 4-(Cytidine 5'-diphospho)-2-C-methyl-D-erythritol + Diphosphate (R05633, EC 2.7.7.60). Catalysed by 2-C-methyl-D-erythritol 4-phosphate cytidylyltransferase: ispD (NP80_2008).
Step 4: 4-(Cytidine 5'-diphospho)-2-C-methyl-D-erythritol <=> 2-Phospho-4-(cytidine 5'-diphospho)-2-C-methyl-D-erythritol. 4-(Cytidine 5'-diphospho)-2-C-methyl-D-erythritol + ATP <=> 2-Phospho-4-(cytidine 5'-diphospho)-2-C-methyl-D-erythritol + ADP (R05634, EC 2.7.1.148). Catalysed by 4-diphosphocytidyl-2-C-methyl-D-erythritol kinase: ispE (NP80_2917).
Step 5: 2-Phospho-4-(cytidine 5'-diphospho)-2-C-methyl-D-erythritol <=> 2-C-Methyl-D-erythritol 2,4-cyclodiphosphate. 2-Phospho-4-(cytidine 5'-diphospho)-2-C-methyl-D-erythritol <=> 2-C-Methyl-D-erythritol 2,4-cyclodiphosphate + CMP (R05637, EC 4.6.1.12). Catalysed by 2-C-methyl-D-erythritol 2,4-cyclodiphosphate synthase: ispF (NP80_2007).
Step 6: 2-C-Methyl-D-erythritol 2,4-cyclodiphosphate <=> 1-Hydroxy-2-methyl-2-butenyl 4-diphosphate. 2-C-Methyl-D-erythritol 2,4-cyclodiphosphate + 2 Reduced ferredoxin <=> 1-Hydroxy-2-methyl-2-butenyl 4-diphosphate + H2O + 2 Oxidized ferredoxin (R08689, EC 1.17.7.1). Catalysed by (E)-4-hydroxy-3-methylbut-2-enyl-diphosphate synthase: ispG (NP80_1872). Alternatively: 1-Hydroxy-2-methyl-2-butenyl 4-diphosphate + H2O + Oxidized flavodoxin <=> 2-C-Methyl-D-erythritol 2,4-cyclodiphosphate + Reduced flavodoxin (R10859, EC 1.17.7.3). Catalysed by (E)-4-hydroxy-3-methylbut-2-enyl-diphosphate synthase: ispG.
Step 7: 1-Hydroxy-2-methyl-2-butenyl 4-diphosphate <=> Isopentenyl diphosphate. 1-Hydroxy-2-methyl-2-butenyl 4-diphosphate + 2 Reduced ferredoxin + 2 H+ <=> Isopentenyl diphosphate + 2 Oxidized ferredoxin + H2O (R05884, EC 1.17.7.4). Catalysed by 4-hydroxy-3-methylbut-2-en-1-yl diphosphate reductase: ispH (NP80_2643), ispH (NP80_3301).
Step 8: Isopentenyl diphosphate <=> Dimethylallyl diphosphate. Reaction R01123. No gene is listed for this step.

## Reaction sequence 15 (genes listed for only part of it)
Step 1: L-Aspartate <=> 4-Phospho-L-aspartate. Reaction R00480 (NP80_2136), as in step 1 of reaction sequence 8.
Step 2: 4-Phospho-L-aspartate <=> L-Aspartate 4-semialdehyde. Reaction R02291 (asd), as in step 2 of reaction sequence 8.
Step 3: L-Aspartate 4-semialdehyde <=> (2S,4S)-4-Hydroxy-2,3,4,5-tetrahydrodipicolinate. L-Aspartate 4-semialdehyde + Pyruvate <=> (2S,4S)-4-Hydroxy-2,3,4,5-tetrahydrodipicolinate + H2O (R10147, EC 4.3.3.7). Catalysed by 4-hydroxy-tetrahydrodipicolinate synthase: dapA (NP80_2213), dapA (NP80_3068), NP80_3240.
Step 4: (2S,4S)-4-Hydroxy-2,3,4,5-tetrahydrodipicolinate <=> 2,3,4,5-Tetrahydrodipicolinate. 2,3,4,5-Tetrahydrodipicolinate + NAD+ + H2O <=> (2S,4S)-4-Hydroxy-2,3,4,5-tetrahydrodipicolinate + NADH + H+ (R04198, EC 1.17.1.8). Catalysed by 4-hydroxy-tetrahydrodipicolinate reductase: dapB (NP80_684). Alternatively: 2,3,4,5-Tetrahydrodipicolinate + NADP+ + H2O <=> (2S,4S)-4-Hydroxy-2,3,4,5-tetrahydrodipicolinate + NADPH + H+ (R04199, EC 1.17.1.8). Catalysed by 4-hydroxy-tetrahydrodipicolinate reductase: dapB.
Step 5: 2,3,4,5-Tetrahydrodipicolinate <=> LL-2,6-Diaminoheptanedioate. Reaction R07613. No gene is listed for this step.
Step 6: LL-2,6-Diaminoheptanedioate <=> meso-2,6-Diaminoheptanedioate (R02735, EC 5.1.1.7). Catalysed by diaminopimelate epimerase: dapF (NP80_2).
Step 7: meso-2,6-Diaminoheptanedioate <=> L-Lysine. meso-2,6-Diaminoheptanedioate <=> L-Lysine + CO2 (R00451, EC 4.1.1.20). Catalysed by diaminopimelate decarboxylase: lysA (NP80_4813).

## Reaction sequence 16
Step 1: Ammonia <=> L-Glutamine. ATP + L-Glutamate + Ammonia <=> ADP + Orthophosphate + L-Glutamine (R00253, EC 6.3.1.2). Catalysed by glutamine synthetase: glnA (NP80_2268), NP80_2284, NP80_3115.

Name of this pathway: Biosynthesis of secondary metabolites - Burkholderia multivorans ATCC BAA-247
KEGG pathway bmul01110
Class: Pathway map
